One subsystem of bin16_IDBA_re-assembly_contigs.fa_assembly.RAST.mdl (vicru93/Community-scale-metabolic-modelling-in-AD), a genome-scale metabolic model of an organism or community that the file does not name: 10 reactions and 5 genes.
The model file names no subsystems; reactions are grouped by the subsystem or pathway that their identifiers have in BiGG, VMH, KEGG or MetaCyc, so a group may be only a fragment of its pathway.

- 2-Oxoglutarate + L-Tyrosine ⇌ L-Glutamate + p-hydroxyphenylpyruvate in the cytosol. L-Tyrosine:2-oxoglutarate aminotransferase (EC 2.6.1.57, 2.6.1.5, 2.6.1.9, 2.6.1.1), encoded by (bin16_IDBA_re-assembly_contigs.fa_assembly.RAST.CDS.1082 and bin16_IDBA_re-assembly_contigs.fa_assembly.RAST.CDS.1491_mRNA and bin16_IDBA_re-assembly_contigs.fa_assembly.RAST.CDS.175 and bin16_IDBA_re-assembly_contigs.fa_assembly.RAST.CDS.175_mRNA and bin16_IDBA_re-assembly_contigs.fa_assembly.RAST.CDS.1491) or bin16_IDBA_re-assembly_contigs.fa_assembly.RAST.CDS.1082.
- 4-Hydroxybenzoate + Farnesylfarnesylgeraniol → 3-Octaprenyl-4-hydroxybenzoate + PPi + H+ in the cytosol. all-trans-octaprenyl-diphosphate:4-hydroxybenzoate 3-octaprenyltransferase (EC 2.5.1.39, 2.5.1.-), no gene assigned.
- H+ + 3-Octaprenyl-4-hydroxybenzoate → CO2 + 2-Octaprenylphenol in the cytosol. 3-octaprenyl-4-hydroxybenzoate carboxy-lyase (EC 4.1.1.-), no gene assigned.
- Chorismate → Isochorismate in the cytosol. Chorismate hydroxymutase (EC 5.4.99.6, 5.4.4.2), no gene assigned.
- Isochorismate + 2-Oxoglutarate + H+ → CO2 + 2-Succinyl-5-enolpyruvyl-6-hydroxy-3-cyclohexene-1-carboxylate in the cytosol. 2-succinyl-5-enolpyruvyl-6-hydroxy-3-cyclohexene-1-carboxylate synthase (EC 2.2.1.9), no gene assigned.
- 2-Succinyl-5-enolpyruvyl-6-hydroxy-3-cyclohexene-1-carboxylate → SHCHC + Pyruvate in the cytosol. 2-succinyl-6-hydroxy-2,4-cyclohexadiene-1-carboxylate synthase (EC 4.2.99.20), no gene assigned.
- SHCHC → H2O + Succinylbenzoate in the cytosol. (1R,6R)-6-hydroxy-2-succinylcyclohexa-2,4-diene-1-carboxylate hydrolyase (2-succinylbenzoate-forming) (EC 4.2.1.113), no gene assigned.
- Succinylbenzoate + ATP + CoA → PPi + AMP + H+ + Succinylbenzoyl-CoA in the cytosol. O-Succinylbenzoate:CoA ligase (AMP-forming) (EC 6.2.1.26), no gene assigned.
- Succinylbenzoyl-CoA → CoA + 1-4-Dihydroxy-2-naphthoate in the cytosol. O-Succinylbenzoyl-CoA 1,4-dihydroxy-2-naphthoate-lyase (EC 4.1.3.36), no gene assigned.
- S-Adenosyl-L-methionine + 2-Octaprenyl-6-hydroxyphenol → S-Adenosyl-homocysteine + H+ + 2-Octaprenyl-6-methoxyphenol in the cytosol. S-adenosyl-L-methionine:3-(all-trans-octaprenyl)benzene-1,2-diol 2-O-methyltransferase (EC 2.1.1.222), no gene assigned.

Genes: bin16_IDBA_re-assembly_contigs.fa_assembly.RAST.CDS.1082, bin16_IDBA_re-assembly_contigs.fa_assembly.RAST.CDS.1491_mRNA, bin16_IDBA_re-assembly_contigs.fa_assembly.RAST.CDS.175, bin16_IDBA_re-assembly_contigs.fa_assembly.RAST.CDS.175_mRNA, bin16_IDBA_re-assembly_contigs.fa_assembly.RAST.CDS.1491

Subsystem: Ubiquinone and other terpenoid-quinone biosynthesis